pcYeast (hongzhonglu/Unified_Yeast_GEMs_Database): Reactions with no subsystem (part 94 of 154)
Organism: Saccharomyces cerevisiae S288C
16594 reactions and 677 genes.

11884. biosynthesis of YMR205C Peptide (YMR205C_translation)
   3846 H2O + 1926 ATP + 1920 GTP + 12 Ala-tRNA(GCA) + 27 Ala-tRNA(GCC) + 60 Ala-tRNA(GCU) + 36 Arg-tRNA(AGA) + 12 Arg-tRNA(CGU) + 32 Asn-tRNA(AAC) + 11 Asn-tRNA(AAU) + 24 Asp-tRNA(GAC) + 26 Asp-tRNA(GAU) + 26 Gln-tRNA(CAA) + Gln-tRNA(CAG) + 50 Glu-tRNA(GAA) + 10 Glu-tRNA(GAG) + 4 Gly-tRNA(GGC) + 65 Gly-tRNA(GGU) + 9 His-tRNA(CAC) + 10 His-tRNA(CAU) + 2 Ile-tRNA(AUA) + 23 Ile-tRNA(AUC) + 31 Ile-tRNA(AUU) + 7 Leu-tRNA(CUA) + Leu-tRNA(CUC) + 3 Leu-tRNA(CUG) + 4 Leu-tRNA(CUU) + 17 Leu-tRNA(UUA) + 45 Leu-tRNA(UUG) + 16 Lys-tRNA(AAA) + 34 Lys-tRNA(AAG) + Met1-tRNA(AUG1) + 23 Met2-tRNA(AUG) + 13 Phe-tRNA(UUC) + 13 Phe-tRNA(UUU) + 37 Pro-tRNA(CCA) + 5 Pro-tRNA(CCU) + 2 Ser-tRNA(AGC) + 11 Ser-tRNA(UCA) + 21 Ser-tRNA(UCC) + Ser-tRNA(UCG) + 38 Ser-tRNA(UCU) + 5 Thr-tRNA(ACA) + 20 Thr-tRNA(ACC) + 38 Thr-tRNA(ACU) + 10 Trp-tRNA(UGG) + 21 Tyr-tRNA(UAC) + 13 Tyr-tRNA(UAU) + 2 Val-tRNA(GUA) + 21 Val-tRNA(GUC) + 2 Val-tRNA(GUG) + 43 Val-tRNA(GUU) + 2 Arg-tRNA(AGG) + 2 Arg-tRNA(CGC) + Cys-tRNA(UGC) + 10 Cys-tRNA(UGU) + Gly-tRNA(GGA) + 4 Ser-tRNA(AGU) + Thr-tRNA(ACG) => 3846 H+ + 3846 phosphate + 1926 ADP + 1920 GDP + 16 tRNA(AAA) + 32 tRNA(AAC) + 34 tRNA(AAG) + 11 tRNA(AAU) + 5 tRNA(ACA) + 20 tRNA(ACC) + 38 tRNA(ACU) + 36 tRNA(AGA) + 2 tRNA(AGC) + 2 tRNA(AUA) + 23 tRNA(AUC) + 23 tRNA(AUG) + tRNA(AUG1) + 31 tRNA(AUU) + 26 tRNA(CAA) + 9 tRNA(CAC) + tRNA(CAG) + 10 tRNA(CAU) + 37 tRNA(CCA) + 5 tRNA(CCU) + 12 tRNA(CGU) + 7 tRNA(CUA) + tRNA(CUC) + 3 tRNA(CUG) + 4 tRNA(CUU) + 50 tRNA(GAA) + 24 tRNA(GAC) + 10 tRNA(GAG) + 26 tRNA(GAU) + 12 tRNA(GCA) + 27 tRNA(GCC) + 60 tRNA(GCU) + 4 tRNA(GGC) + 65 tRNA(GGU) + 2 tRNA(GUA) + 21 tRNA(GUC) + 2 tRNA(GUG) + 43 tRNA(GUU) + 21 tRNA(UAC) + 13 tRNA(UAU) + 11 tRNA(UCA) + 21 tRNA(UCC) + tRNA(UCG) + 38 tRNA(UCU) + 10 tRNA(UGG) + 17 tRNA(UUA) + 13 tRNA(UUC) + 45 tRNA(UUG) + 13 tRNA(UUU) + tRNA(ACG) + 2 tRNA(AGG) + 4 tRNA(AGU) + 2 tRNA(CGC) + tRNA(GGA) + tRNA(UGC) + 10 tRNA(UGU) + YMR205C_peptide  (cytoplasm)
   Genes: Ribosome

11885. YMR205C folding (YMR205C_folding_cytoplasm)
   YMR205C_peptide => YMR205C_folding  (cytoplasm)

11886. YMR205C Misfolding (YMR205C_misfolding_cytoplasm)
   YMR205C_folding => YMR205C_misfolding  (cytoplasm)

11887. YMR205C refolding (YMR205C_refolding_cytoplasm)
   YMR205C_misfolding => YMR205C_folding  (cytoplasm)

11888. YMR205C Misfolding degradation (YMR205C_degradation_misfolding_cytoplasm)
   YMR205C_misfolding => YMR205C_subunit  (cytoplasm)

11889. biosynthesis of YMR207C Peptide (YMR207C_translation)
   9494 H2O + 5246 ATP + 4248 GTP + 36 Ala-tRNA(GCA) + 17 Ala-tRNA(GCC) + 18 Ala-tRNA(GCG) + 38 Ala-tRNA(GCU) + 51 Arg-tRNA(AGA) + 12 Arg-tRNA(CGU) + 38 Asn-tRNA(AAC) + 79 Asn-tRNA(AAU) + 34 Asp-tRNA(GAC) + 84 Asp-tRNA(GAU) + 53 Gln-tRNA(CAA) + 21 Gln-tRNA(CAG) + 94 Glu-tRNA(GAA) + 55 Glu-tRNA(GAG) + 16 Gly-tRNA(GGC) + 16 Gly-tRNA(GGG) + 54 Gly-tRNA(GGU) + 13 His-tRNA(CAC) + 30 His-tRNA(CAU) + 64 Ile-tRNA(AUA) + 39 Ile-tRNA(AUC) + 75 Ile-tRNA(AUU) + 31 Leu-tRNA(CUA) + 10 Leu-tRNA(CUC) + 26 Leu-tRNA(CUG) + 30 Leu-tRNA(CUU) + 63 Leu-tRNA(UUA) + 49 Leu-tRNA(UUG) + 100 Lys-tRNA(AAA) + 55 Lys-tRNA(AAG) + Met1-tRNA(AUG1) + 43 Met2-tRNA(AUG) + 26 Phe-tRNA(UUC) + 59 Phe-tRNA(UUU) + 30 Pro-tRNA(CCA) + 13 Pro-tRNA(CCC) + 34 Pro-tRNA(CCU) + 13 Ser-tRNA(AGC) + 30 Ser-tRNA(UCA) + 28 Ser-tRNA(UCC) + 19 Ser-tRNA(UCG) + 45 Ser-tRNA(UCU) + 34 Thr-tRNA(ACA) + 9 Thr-tRNA(ACC) + 34 Thr-tRNA(ACU) + 25 Trp-tRNA(UGG) + 34 Tyr-tRNA(UAC) + 47 Tyr-tRNA(UAU) + 35 Val-tRNA(GUA) + 17 Val-tRNA(GUC) + 24 Val-tRNA(GUG) + 50 Val-tRNA(GUU) + 36 Arg-tRNA(AGG) + 8 Arg-tRNA(CGC) + 5 Arg-tRNA(CGG) + 7 Cys-tRNA(UGC) + 14 Cys-tRNA(UGU) + 39 Gly-tRNA(GGA) + 15 Pro-tRNA(CCG) + 24 Ser-tRNA(AGU) + 17 Thr-tRNA(ACG) + 7 Arg-tRNA(CGA) => 9494 H+ + 9494 phosphate + 5246 ADP + 4248 GDP + 100 tRNA(AAA) + 38 tRNA(AAC) + 55 tRNA(AAG) + 79 tRNA(AAU) + 34 tRNA(ACA) + 9 tRNA(ACC) + 34 tRNA(ACU) + 51 tRNA(AGA) + 13 tRNA(AGC) + 64 tRNA(AUA) + 39 tRNA(AUC) + 43 tRNA(AUG) + tRNA(AUG1) + 75 tRNA(AUU) + 53 tRNA(CAA) + 13 tRNA(CAC) + 21 tRNA(CAG) + 30 tRNA(CAU) + 30 tRNA(CCA) + 13 tRNA(CCC) + 34 tRNA(CCU) + 12 tRNA(CGU) + 31 tRNA(CUA) + 10 tRNA(CUC) + 26 tRNA(CUG) + 30 tRNA(CUU) + 94 tRNA(GAA) + 34 tRNA(GAC) + 55 tRNA(GAG) + 84 tRNA(GAU) + 36 tRNA(GCA) + 17 tRNA(GCC) + 18 tRNA(GCG) + 38 tRNA(GCU) + 16 tRNA(GGC) + 16 tRNA(GGG) + 54 tRNA(GGU) + 35 tRNA(GUA) + 17 tRNA(GUC) + 24 tRNA(GUG) + 50 tRNA(GUU) + 34 tRNA(UAC) + 47 tRNA(UAU) + 30 tRNA(UCA) + 28 tRNA(UCC) + 19 tRNA(UCG) + 45 tRNA(UCU) + 25 tRNA(UGG) + 63 tRNA(UUA) + 26 tRNA(UUC) + 49 tRNA(UUG) + 59 tRNA(UUU) + 17 tRNA(ACG) + 36 tRNA(AGG) + 24 tRNA(AGU) + 15 tRNA(CCG) + 8 tRNA(CGC) + 5 tRNA(CGG) + 39 tRNA(GGA) + 7 tRNA(UGC) + 14 tRNA(UGU) + 7 tRNA(CGA) + YMR207C_peptide  (cytoplasm)
   Genes: Ribosome

11890. biosynthesis of YMR208W Peptide (YMR208W_translation)
   1796 H2O + 908 ATP + 888 GTP + 4 Ala-tRNA(GCA) + 14 Ala-tRNA(GCC) + 2 Ala-tRNA(GCG) + 11 Ala-tRNA(GCU) + 5 Arg-tRNA(AGA) + Arg-tRNA(CGU) + 7 Asn-tRNA(AAC) + 17 Asn-tRNA(AAU) + 9 Asp-tRNA(GAC) + 18 Asp-tRNA(GAU) + 14 Gln-tRNA(CAA) + Gln-tRNA(CAG) + 17 Glu-tRNA(GAA) + 7 Glu-tRNA(GAG) + 8 Gly-tRNA(GGC) + 4 Gly-tRNA(GGG) + 11 Gly-tRNA(GGU) + 3 His-tRNA(CAC) + 7 His-tRNA(CAU) + 8 Ile-tRNA(AUA) + 7 Ile-tRNA(AUC) + 15 Ile-tRNA(AUU) + 10 Leu-tRNA(CUA) + Leu-tRNA(CUC) + 8 Leu-tRNA(CUG) + 6 Leu-tRNA(CUU) + 16 Leu-tRNA(UUA) + 20 Leu-tRNA(UUG) + 15 Lys-tRNA(AAA) + 15 Lys-tRNA(AAG) + Met1-tRNA(AUG1) + 6 Met2-tRNA(AUG) + 10 Phe-tRNA(UUC) + 11 Phe-tRNA(UUU) + 7 Pro-tRNA(CCA) + 2 Pro-tRNA(CCC) + 4 Pro-tRNA(CCU) + 6 Ser-tRNA(AGC) + 9 Ser-tRNA(UCA) + 6 Ser-tRNA(UCC) + 13 Ser-tRNA(UCU) + 7 Thr-tRNA(ACA) + 9 Thr-tRNA(ACC) + 12 Thr-tRNA(ACU) + 3 Trp-tRNA(UGG) + 5 Tyr-tRNA(UAC) + 4 Tyr-tRNA(UAU) + 4 Val-tRNA(GUA) + 3 Val-tRNA(GUC) + 5 Val-tRNA(GUG) + 7 Val-tRNA(GUU) + Arg-tRNA(AGG) + Arg-tRNA(CGC) + 4 Cys-tRNA(UGC) + 5 Cys-tRNA(UGU) + 7 Gly-tRNA(GGA) + 4 Pro-tRNA(CCG) + 4 Ser-tRNA(AGU) + Thr-tRNA(ACG) + Arg-tRNA(CGA) => 1796 H+ + 1796 phosphate + 908 ADP + 888 GDP + 15 tRNA(AAA) + 7 tRNA(AAC) + 15 tRNA(AAG) + 17 tRNA(AAU) + 7 tRNA(ACA) + 9 tRNA(ACC) + 12 tRNA(ACU) + 5 tRNA(AGA) + 6 tRNA(AGC) + 8 tRNA(AUA) + 7 tRNA(AUC) + 6 tRNA(AUG) + tRNA(AUG1) + 15 tRNA(AUU) + 14 tRNA(CAA) + 3 tRNA(CAC) + tRNA(CAG) + 7 tRNA(CAU) + 7 tRNA(CCA) + 2 tRNA(CCC) + 4 tRNA(CCU) + tRNA(CGU) + 10 tRNA(CUA) + tRNA(CUC) + 8 tRNA(CUG) + 6 tRNA(CUU) + 17 tRNA(GAA) + 9 tRNA(GAC) + 7 tRNA(GAG) + 18 tRNA(GAU) + 4 tRNA(GCA) + 14 tRNA(GCC) + 2 tRNA(GCG) + 11 tRNA(GCU) + 8 tRNA(GGC) + 4 tRNA(GGG) + 11 tRNA(GGU) + 4 tRNA(GUA) + 3 tRNA(GUC) + 5 tRNA(GUG) + 7 tRNA(GUU) + 5 tRNA(UAC) + 4 tRNA(UAU) + 9 tRNA(UCA) + 6 tRNA(UCC) + 13 tRNA(UCU) + 3 tRNA(UGG) + 16 tRNA(UUA) + 10 tRNA(UUC) + 20 tRNA(UUG) + 11 tRNA(UUU) + tRNA(ACG) + tRNA(AGG) + 4 tRNA(AGU) + 4 tRNA(CCG) + tRNA(CGC) + 7 tRNA(GGA) + 4 tRNA(UGC) + 5 tRNA(UGU) + tRNA(CGA) + YMR208W_peptide  (cytoplasm)
   Genes: Ribosome

11891. YMR208W folding (YMR208W_folding_cytoplasm)
   YMR208W_peptide => YMR208W_folding  (cytoplasm)

11892. YMR208W Misfolding (YMR208W_misfolding_cytoplasm)
   YMR208W_folding => YMR208W_misfolding  (cytoplasm)

11893. YMR208W refolding (YMR208W_refolding_cytoplasm)
   YMR208W_misfolding => YMR208W_folding  (cytoplasm)

11894. YMR208W complex formation from its foldings (YMR208W_complex_formation_cytoplasm)
   2 YMR208W_folding => YMR208W_complex  (cytoplasm)

11895. YMR208W complex degradation_cytoplasm (YMR208W_complex_degradation_cytoplasm)
   YMR208W_complex => 2 YMR208W_subunit  (cytoplasm)

11896. degradation of YMR208W Peptide (YMR208W_subunit_degradation)
   575 H2O + 575 ATP + YMR208W_subunit => 575 H+ + 575 phosphate + 24 L-glutamate + 7 L-methionine + 31 L-alanine + 15 L-glutamine + 575 ADP + 27 L-aspartate + 30 L-glycine + 9 L-arginine + 24 L-asparagine + 38 L-serine + 9 L-cysteine + 10 L-histidine + 30 L-isoleucine + 17 L-proline + 29 L-threonine + 3 L-tryptophan + 9 L-tyrosine + 61 L-leucine + 30 L-lysine + 21 L-phenylalanine + 19 L-valine  (cytoplasm)
   Genes: Proteasome

11897. YMR208W Misfolding degradation (YMR208W_degradation_misfolding_cytoplasm)
   YMR208W_misfolding => YMR208W_subunit  (cytoplasm)

11898. biosynthesis of YMR217W Peptide (YMR217W_translation)
   2286 H2O + 1234 ATP + 1052 GTP + 3 Ala-tRNA(GCA) + 11 Ala-tRNA(GCC) + 18 Ala-tRNA(GCU) + 15 Arg-tRNA(AGA) + 2 Arg-tRNA(CGU) + 18 Asn-tRNA(AAC) + 3 Asn-tRNA(AAU) + 13 Asp-tRNA(GAC) + 16 Asp-tRNA(GAU) + 15 Gln-tRNA(CAA) + Gln-tRNA(CAG) + 32 Glu-tRNA(GAA) + 6 Glu-tRNA(GAG) + 3 Gly-tRNA(GGC) + Gly-tRNA(GGG) + 38 Gly-tRNA(GGU) + 10 His-tRNA(CAC) + 7 His-tRNA(CAU) + 3 Ile-tRNA(AUA) + 16 Ile-tRNA(AUC) + 23 Ile-tRNA(AUU) + 6 Leu-tRNA(CUA) + 4 Leu-tRNA(CUG) + 4 Leu-tRNA(CUU) + 12 Leu-tRNA(UUA) + 20 Leu-tRNA(UUG) + 18 Lys-tRNA(AAA) + 20 Lys-tRNA(AAG) + Met1-tRNA(AUG1) + 11 Met2-tRNA(AUG) + 12 Phe-tRNA(UUC) + 9 Phe-tRNA(UUU) + 16 Pro-tRNA(CCA) + Pro-tRNA(CCC) + 7 Pro-tRNA(CCU) + Ser-tRNA(UCA) + 11 Ser-tRNA(UCC) + 12 Ser-tRNA(UCU) + 3 Thr-tRNA(ACA) + 7 Thr-tRNA(ACC) + 22 Thr-tRNA(ACU) + 7 Trp-tRNA(UGG) + 9 Tyr-tRNA(UAC) + 5 Tyr-tRNA(UAU) + 2 Val-tRNA(GUA) + 19 Val-tRNA(GUC) + 2 Val-tRNA(GUG) + 19 Val-tRNA(GUU) + 3 Arg-tRNA(AGG) + Cys-tRNA(UGC) + 4 Cys-tRNA(UGU) + Gly-tRNA(GGA) + 2 Ser-tRNA(AGU) => 2286 H+ + 2286 phosphate + 1234 ADP + 1052 GDP + 18 tRNA(AAA) + 18 tRNA(AAC) + 20 tRNA(AAG) + 3 tRNA(AAU) + 3 tRNA(ACA) + 7 tRNA(ACC) + 22 tRNA(ACU) + 15 tRNA(AGA) + 3 tRNA(AUA) + 16 tRNA(AUC) + 11 tRNA(AUG) + tRNA(AUG1) + 23 tRNA(AUU) + 15 tRNA(CAA) + 10 tRNA(CAC) + tRNA(CAG) + 7 tRNA(CAU) + 16 tRNA(CCA) + tRNA(CCC) + 7 tRNA(CCU) + 2 tRNA(CGU) + 6 tRNA(CUA) + 4 tRNA(CUG) + 4 tRNA(CUU) + 32 tRNA(GAA) + 13 tRNA(GAC) + 6 tRNA(GAG) + 16 tRNA(GAU) + 3 tRNA(GCA) + 11 tRNA(GCC) + 18 tRNA(GCU) + 3 tRNA(GGC) + tRNA(GGG) + 38 tRNA(GGU) + 2 tRNA(GUA) + 19 tRNA(GUC) + 2 tRNA(GUG) + 19 tRNA(GUU) + 9 tRNA(UAC) + 5 tRNA(UAU) + tRNA(UCA) + 11 tRNA(UCC) + 12 tRNA(UCU) + 7 tRNA(UGG) + 12 tRNA(UUA) + 12 tRNA(UUC) + 20 tRNA(UUG) + 9 tRNA(UUU) + 3 tRNA(AGG) + 2 tRNA(AGU) + tRNA(GGA) + tRNA(UGC) + 4 tRNA(UGU) + YMR217W_peptide  (cytoplasm)
   Genes: Ribosome

11899. YMR217W folding (YMR217W_folding_cytoplasm)
   YMR217W_peptide => YMR217W_folding  (cytoplasm)

11900. YMR217W Misfolding (YMR217W_misfolding_cytoplasm)
   YMR217W_folding => YMR217W_misfolding  (cytoplasm)

11901. YMR217W refolding (YMR217W_refolding_cytoplasm)
   YMR217W_misfolding => YMR217W_folding  (cytoplasm)

11902. YMR217W complex formation from its foldings (YMR217W_complex_formation_cytoplasm)
   2 YMR217W_folding => YMR217W_complex  (cytoplasm)

11903. YMR217W complex degradation_cytoplasm (YMR217W_complex_degradation_cytoplasm)
   YMR217W_complex => 2 YMR217W_subunit  (cytoplasm)

11904. degradation of YMR217W Peptide (YMR217W_subunit_degradation)
   682 H2O + 682 ATP + YMR217W_subunit => 682 H+ + 682 phosphate + 38 L-glutamate + 12 L-methionine + 32 L-alanine + 16 L-glutamine + 682 ADP + 29 L-aspartate + 43 L-glycine + 20 L-arginine + 21 L-asparagine + 26 L-serine + 5 L-cysteine + 17 L-histidine + 42 L-isoleucine + 24 L-proline + 32 L-threonine + 7 L-tryptophan + 14 L-tyrosine + 46 L-leucine + 38 L-lysine + 21 L-phenylalanine + 42 L-valine  (cytoplasm)
   Genes: Proteasome

11905. YMR217W Misfolding degradation (YMR217W_degradation_misfolding_cytoplasm)
   YMR217W_misfolding => YMR217W_subunit  (cytoplasm)

11906. biosynthesis of YMR220W Peptide (YMR220W_translation)
   1828 H2O + 924 ATP + 904 GTP + 10 Ala-tRNA(GCA) + 8 Ala-tRNA(GCC) + 4 Ala-tRNA(GCG) + 11 Ala-tRNA(GCU) + 15 Arg-tRNA(AGA) + 3 Arg-tRNA(CGU) + 6 Asn-tRNA(AAC) + 11 Asn-tRNA(AAU) + 10 Asp-tRNA(GAC) + 26 Asp-tRNA(GAU) + 9 Gln-tRNA(CAA) + 6 Gln-tRNA(CAG) + 19 Glu-tRNA(GAA) + 6 Glu-tRNA(GAG) + 6 Gly-tRNA(GGC) + 5 Gly-tRNA(GGG) + 10 Gly-tRNA(GGU) + 2 His-tRNA(CAC) + 13 His-tRNA(CAU) + 6 Ile-tRNA(AUA) + 5 Ile-tRNA(AUC) + 14 Ile-tRNA(AUU) + 3 Leu-tRNA(CUA) + Leu-tRNA(CUC) + 6 Leu-tRNA(CUG) + 4 Leu-tRNA(CUU) + 15 Leu-tRNA(UUA) + 9 Leu-tRNA(UUG) + 24 Lys-tRNA(AAA) + 7 Lys-tRNA(AAG) + Met1-tRNA(AUG1) + 5 Met2-tRNA(AUG) + 6 Phe-tRNA(UUC) + 13 Phe-tRNA(UUU) + 4 Pro-tRNA(CCA) + 3 Pro-tRNA(CCC) + 9 Pro-tRNA(CCU) + 6 Ser-tRNA(AGC) + 3 Ser-tRNA(UCA) + 3 Ser-tRNA(UCC) + 7 Ser-tRNA(UCG) + 11 Ser-tRNA(UCU) + 8 Thr-tRNA(ACA) + 4 Thr-tRNA(ACC) + 10 Thr-tRNA(ACU) + 6 Trp-tRNA(UGG) + 7 Tyr-tRNA(UAC) + 10 Tyr-tRNA(UAU) + 10 Val-tRNA(GUA) + 3 Val-tRNA(GUC) + 3 Val-tRNA(GUG) + 16 Val-tRNA(GUU) + 3 Arg-tRNA(AGG) + Arg-tRNA(CGC) + 3 Cys-tRNA(UGC) + 3 Cys-tRNA(UGU) + 9 Gly-tRNA(GGA) + Pro-tRNA(CCG) + 8 Ser-tRNA(AGU) + Thr-tRNA(ACG) => 1828 H+ + 1828 phosphate + 924 ADP + 904 GDP + 24 tRNA(AAA) + 6 tRNA(AAC) + 7 tRNA(AAG) + 11 tRNA(AAU) + 8 tRNA(ACA) + 4 tRNA(ACC) + 10 tRNA(ACU) + 15 tRNA(AGA) + 6 tRNA(AGC) + 6 tRNA(AUA) + 5 tRNA(AUC) + 5 tRNA(AUG) + tRNA(AUG1) + 14 tRNA(AUU) + 9 tRNA(CAA) + 2 tRNA(CAC) + 6 tRNA(CAG) + 13 tRNA(CAU) + 4 tRNA(CCA) + 3 tRNA(CCC) + 9 tRNA(CCU) + 3 tRNA(CGU) + 3 tRNA(CUA) + tRNA(CUC) + 6 tRNA(CUG) + 4 tRNA(CUU) + 19 tRNA(GAA) + 10 tRNA(GAC) + 6 tRNA(GAG) + 26 tRNA(GAU) + 10 tRNA(GCA) + 8 tRNA(GCC) + 4 tRNA(GCG) + 11 tRNA(GCU) + 6 tRNA(GGC) + 5 tRNA(GGG) + 10 tRNA(GGU) + 10 tRNA(GUA) + 3 tRNA(GUC) + 3 tRNA(GUG) + 16 tRNA(GUU) + 7 tRNA(UAC) + 10 tRNA(UAU) + 3 tRNA(UCA) + 3 tRNA(UCC) + 7 tRNA(UCG) + 11 tRNA(UCU) + 6 tRNA(UGG) + 15 tRNA(UUA) + 6 tRNA(UUC) + 9 tRNA(UUG) + 13 tRNA(UUU) + tRNA(ACG) + 3 tRNA(AGG) + 8 tRNA(AGU) + tRNA(CCG) + tRNA(CGC) + 9 tRNA(GGA) + 3 tRNA(UGC) + 3 tRNA(UGU) + YMR220W_peptide  (cytoplasm)
   Genes: Ribosome

11907. YMR220W folding (YMR220W_folding_cytoplasm)
   YMR220W_peptide => YMR220W_folding  (cytoplasm)

11908. YMR220W Misfolding (YMR220W_misfolding_cytoplasm)
   YMR220W_folding => YMR220W_misfolding  (cytoplasm)

11909. YMR220W refolding (YMR220W_refolding_cytoplasm)
   YMR220W_misfolding => YMR220W_folding  (cytoplasm)

11910. YMR220W complex formation from its foldings (YMR220W_complex_formation_cytoplasm)
   YMR220W_folding => YMR220W_complex  (cytoplasm)

11911. YMR220W complex degradation_cytoplasm (YMR220W_complex_degradation_cytoplasm)
   YMR220W_complex => YMR220W_subunit  (cytoplasm)

11912. degradation of YMR220W Peptide (YMR220W_subunit_degradation)
   586 H2O + 586 ATP + YMR220W_subunit => 586 H+ + 586 phosphate + 25 L-glutamate + 6 L-methionine + 33 L-alanine + 15 L-glutamine + 586 ADP + 36 L-aspartate + 30 L-glycine + 22 L-arginine + 17 L-asparagine + 38 L-serine + 6 L-cysteine + 15 L-histidine + 25 L-isoleucine + 17 L-proline + 23 L-threonine + 6 L-tryptophan + 17 L-tyrosine + 38 L-leucine + 31 L-lysine + 19 L-phenylalanine + 32 L-valine  (cytoplasm)
   Genes: Proteasome

11913. YMR220W Misfolding degradation (YMR220W_degradation_misfolding_cytoplasm)
   YMR220W_misfolding => YMR220W_subunit  (cytoplasm)

11914. biosynthesis of YMR226C Peptide (YMR226C_translation)
   1136 H2O + 600 ATP + 536 GTP + 11 Ala-tRNA(GCA) + 6 Ala-tRNA(GCC) + 3 Ala-tRNA(GCG) + 11 Ala-tRNA(GCU) + 10 Arg-tRNA(AGA) + 2 Arg-tRNA(CGU) + 7 Asn-tRNA(AAC) + 7 Asn-tRNA(AAU) + 7 Asp-tRNA(GAC) + 10 Asp-tRNA(GAU) + 9 Gln-tRNA(CAA) + 3 Gln-tRNA(CAG) + 7 Glu-tRNA(GAA) + 9 Glu-tRNA(GAG) + 3 Gly-tRNA(GGC) + 2 Gly-tRNA(GGG) + 8 Gly-tRNA(GGU) + 3 His-tRNA(CAU) + Ile-tRNA(AUA) + 13 Ile-tRNA(AUC) + 11 Ile-tRNA(AUU) + 3 Leu-tRNA(CUA) + 3 Leu-tRNA(CUC) + 5 Leu-tRNA(CUG) + Leu-tRNA(CUU) + 4 Leu-tRNA(UUA) + 8 Leu-tRNA(UUG) + 6 Lys-tRNA(AAA) + 14 Lys-tRNA(AAG) + Met1-tRNA(AUG1) + 2 Met2-tRNA(AUG) + 5 Phe-tRNA(UUC) + 5 Phe-tRNA(UUU) + 6 Pro-tRNA(CCA) + 2 Pro-tRNA(CCC) + Pro-tRNA(CCU) + 4 Ser-tRNA(UCA) + 3 Ser-tRNA(UCC) + 3 Ser-tRNA(UCU) + 4 Thr-tRNA(ACA) + 4 Thr-tRNA(ACC) + 9 Thr-tRNA(ACU) + 4 Tyr-tRNA(UAC) + 2 Tyr-tRNA(UAU) + 3 Val-tRNA(GUA) + 5 Val-tRNA(GUC) + 6 Val-tRNA(GUG) + 3 Val-tRNA(GUU) + Cys-tRNA(UGU) + 3 Gly-tRNA(GGA) + 2 Ser-tRNA(AGU) + 2 Thr-tRNA(ACG) => 1136 H+ + 1136 phosphate + 600 ADP + 536 GDP + 6 tRNA(AAA) + 7 tRNA(AAC) + 14 tRNA(AAG) + 7 tRNA(AAU) + 4 tRNA(ACA) + 4 tRNA(ACC) + 9 tRNA(ACU) + 10 tRNA(AGA) + tRNA(AUA) + 13 tRNA(AUC) + 2 tRNA(AUG) + tRNA(AUG1) + 11 tRNA(AUU) + 9 tRNA(CAA) + 3 tRNA(CAG) + 3 tRNA(CAU) + 6 tRNA(CCA) + 2 tRNA(CCC) + tRNA(CCU) + 2 tRNA(CGU) + 3 tRNA(CUA) + 3 tRNA(CUC) + 5 tRNA(CUG) + tRNA(CUU) + 7 tRNA(GAA) + 7 tRNA(GAC) + 9 tRNA(GAG) + 10 tRNA(GAU) + 11 tRNA(GCA) + 6 tRNA(GCC) + 3 tRNA(GCG) + 11 tRNA(GCU) + 3 tRNA(GGC) + 2 tRNA(GGG) + 8 tRNA(GGU) + 3 tRNA(GUA) + 5 tRNA(GUC) + 6 tRNA(GUG) + 3 tRNA(GUU) + 4 tRNA(UAC) + 2 tRNA(UAU) + 4 tRNA(UCA) + 3 tRNA(UCC) + 3 tRNA(UCU) + 4 tRNA(UUA) + 5 tRNA(UUC) + 8 tRNA(UUG) + 5 tRNA(UUU) + 2 tRNA(ACG) + 2 tRNA(AGU) + 3 tRNA(GGA) + tRNA(UGU) + YMR226C_peptide  (cytoplasm)
   Genes: Ribosome

11915. YMR226C folding (YMR226C_folding_cytoplasm)
   YMR226C_peptide => YMR226C_folding  (cytoplasm)

11916. YMR226C Misfolding (YMR226C_misfolding_cytoplasm)
   YMR226C_folding => YMR226C_misfolding  (cytoplasm)

11917. YMR226C refolding (YMR226C_refolding_cytoplasm)
   YMR226C_misfolding => YMR226C_folding  (cytoplasm)

11918. YMR226C complex formation from its foldings (YMR226C_complex_formation_cytoplasm)
   4 YMR226C_folding => YMR226C_complex  (cytoplasm)

11919. YMR226C complex degradation_cytoplasm (YMR226C_complex_degradation_cytoplasm)
   YMR226C_complex => 4 YMR226C_subunit  (cytoplasm)

11920. degradation of YMR226C Peptide (YMR226C_subunit_degradation)
   347 H2O + 347 ATP + YMR226C_subunit => 347 H+ + 347 phosphate + 16 L-glutamate + 3 L-methionine + 31 L-alanine + 12 L-glutamine + 347 ADP + 17 L-aspartate + 16 L-glycine + 12 L-arginine + 14 L-asparagine + 12 L-serine + L-cysteine + 3 L-histidine + 25 L-isoleucine + 9 L-proline + 19 L-threonine + 6 L-tyrosine + 24 L-leucine + 20 L-lysine + 10 L-phenylalanine + 17 L-valine  (cytoplasm)
   Genes: Proteasome

11921. YMR226C Misfolding degradation (YMR226C_degradation_misfolding_cytoplasm)
   YMR226C_misfolding => YMR226C_subunit  (cytoplasm)

11922. biosynthesis of YMR241W Peptide (YMR241W_translation)
   1629 H2O + 999 ATP + 630 GTP + 5 Ala-tRNA(GCA) + 8 Ala-tRNA(GCC) + Ala-tRNA(GCG) + 9 Ala-tRNA(GCU) + 11 Arg-tRNA(AGA) + 3 Arg-tRNA(CGU) + 8 Asn-tRNA(AAC) + 10 Asn-tRNA(AAU) + 2 Asp-tRNA(GAC) + 3 Asp-tRNA(GAU) + 9 Gln-tRNA(CAA) + 11 Glu-tRNA(GAA) + 5 Glu-tRNA(GAG) + 4 Gly-tRNA(GGG) + 32 Gly-tRNA(GGU) + 3 His-tRNA(CAU) + 2 Ile-tRNA(AUA) + 8 Ile-tRNA(AUC) + 9 Ile-tRNA(AUU) + 3 Leu-tRNA(CUA) + Leu-tRNA(CUG) + Leu-tRNA(CUU) + 8 Leu-tRNA(UUA) + 11 Leu-tRNA(UUG) + 12 Lys-tRNA(AAA) + 13 Lys-tRNA(AAG) + Met1-tRNA(AUG1) + 8 Met2-tRNA(AUG) + 7 Phe-tRNA(UUC) + 7 Phe-tRNA(UUU) + 9 Pro-tRNA(CCA) + Pro-tRNA(CCU) + 5 Ser-tRNA(UCA) + 3 Ser-tRNA(UCC) + Ser-tRNA(UCG) + 8 Ser-tRNA(UCU) + 5 Thr-tRNA(ACA) + 9 Thr-tRNA(ACC) + 8 Thr-tRNA(ACU) + 7 Trp-tRNA(UGG) + 5 Tyr-tRNA(UAC) + 3 Tyr-tRNA(UAU) + Val-tRNA(GUA) + 9 Val-tRNA(GUC) + 6 Val-tRNA(GUG) + 9 Val-tRNA(GUU) + 3 Cys-tRNA(UGU) + Pro-tRNA(CCG) + 4 Ser-tRNA(AGU) + 2 Thr-tRNA(ACG) => 1629 H+ + 1629 phosphate + 999 ADP + 630 GDP + 12 tRNA(AAA) + 8 tRNA(AAC) + 13 tRNA(AAG) + 10 tRNA(AAU) + 5 tRNA(ACA) + 9 tRNA(ACC) + 8 tRNA(ACU) + 11 tRNA(AGA) + 2 tRNA(AUA) + 8 tRNA(AUC) + 8 tRNA(AUG) + tRNA(AUG1) + 9 tRNA(AUU) + 9 tRNA(CAA) + 3 tRNA(CAU) + 9 tRNA(CCA) + tRNA(CCU) + 3 tRNA(CGU) + 3 tRNA(CUA) + tRNA(CUG) + tRNA(CUU) + 11 tRNA(GAA) + 2 tRNA(GAC) + 5 tRNA(GAG) + 3 tRNA(GAU) + 5 tRNA(GCA) + 8 tRNA(GCC) + tRNA(GCG) + 9 tRNA(GCU) + 4 tRNA(GGG) + 32 tRNA(GGU) + tRNA(GUA) + 9 tRNA(GUC) + 6 tRNA(GUG) + 9 tRNA(GUU) + 5 tRNA(UAC) + 3 tRNA(UAU) + 5 tRNA(UCA) + 3 tRNA(UCC) + tRNA(UCG) + 8 tRNA(UCU) + 7 tRNA(UGG) + 8 tRNA(UUA) + 7 tRNA(UUC) + 11 tRNA(UUG) + 7 tRNA(UUU) + 2 tRNA(ACG) + 4 tRNA(AGU) + tRNA(CCG) + 3 tRNA(UGU) + YMR241W_peptide  (cytoplasm)
   Genes: Ribosome

11923. biosynthesis of YMR246W Peptide (YMR246W_translation)
   3158 H2O + 1768 ATP + 1390 GTP + 10 Ala-tRNA(GCA) + 18 Ala-tRNA(GCC) + 4 Ala-tRNA(GCG) + 15 Ala-tRNA(GCU) + 16 Arg-tRNA(AGA) + 4 Arg-tRNA(CGU) + 16 Asn-tRNA(AAC) + 16 Asn-tRNA(AAU) + 13 Asp-tRNA(GAC) + 22 Asp-tRNA(GAU) + 11 Gln-tRNA(CAA) + 3 Gln-tRNA(CAG) + 40 Glu-tRNA(GAA) + 13 Glu-tRNA(GAG) + 9 Gly-tRNA(GGC) + 5 Gly-tRNA(GGG) + 36 Gly-tRNA(GGU) + 6 His-tRNA(CAC) + 8 His-tRNA(CAU) + 11 Ile-tRNA(AUA) + 22 Ile-tRNA(AUC) + 26 Ile-tRNA(AUU) + 5 Leu-tRNA(CUA) + 2 Leu-tRNA(CUC) + 13 Leu-tRNA(CUG) + 6 Leu-tRNA(CUU) + 11 Leu-tRNA(UUA) + 21 Leu-tRNA(UUG) + 25 Lys-tRNA(AAA) + 33 Lys-tRNA(AAG) + Met1-tRNA(AUG1) + 13 Met2-tRNA(AUG) + 14 Phe-tRNA(UUC) + 12 Phe-tRNA(UUU) + 11 Pro-tRNA(CCA) + 8 Pro-tRNA(CCC) + 12 Pro-tRNA(CCU) + 4 Ser-tRNA(AGC) + 4 Ser-tRNA(UCA) + 9 Ser-tRNA(UCC) + 10 Ser-tRNA(UCU) + 11 Thr-tRNA(ACA) + 15 Thr-tRNA(ACC) + 15 Thr-tRNA(ACU) + 11 Trp-tRNA(UGG) + 18 Tyr-tRNA(UAC) + 7 Tyr-tRNA(UAU) + 6 Val-tRNA(GUA) + 16 Val-tRNA(GUC) + 11 Val-tRNA(GUG) + 17 Val-tRNA(GUU) + 3 Arg-tRNA(AGG) + 4 Cys-tRNA(UGC) + 8 Cys-tRNA(UGU) + 7 Gly-tRNA(GGA) + Pro-tRNA(CCG) + 3 Ser-tRNA(AGU) + 3 Thr-tRNA(ACG) => 3158 H+ + 3158 phosphate + 1768 ADP + 1390 GDP + 25 tRNA(AAA) + 16 tRNA(AAC) + 33 tRNA(AAG) + 16 tRNA(AAU) + 11 tRNA(ACA) + 15 tRNA(ACC) + 15 tRNA(ACU) + 16 tRNA(AGA) + 4 tRNA(AGC) + 11 tRNA(AUA) + 22 tRNA(AUC) + 13 tRNA(AUG) + tRNA(AUG1) + 26 tRNA(AUU) + 11 tRNA(CAA) + 6 tRNA(CAC) + 3 tRNA(CAG) + 8 tRNA(CAU) + 11 tRNA(CCA) + 8 tRNA(CCC) + 12 tRNA(CCU) + 4 tRNA(CGU) + 5 tRNA(CUA) + 2 tRNA(CUC) + 13 tRNA(CUG) + 6 tRNA(CUU) + 40 tRNA(GAA) + 13 tRNA(GAC) + 13 tRNA(GAG) + 22 tRNA(GAU) + 10 tRNA(GCA) + 18 tRNA(GCC) + 4 tRNA(GCG) + 15 tRNA(GCU) + 9 tRNA(GGC) + 5 tRNA(GGG) + 36 tRNA(GGU) + 6 tRNA(GUA) + 16 tRNA(GUC) + 11 tRNA(GUG) + 17 tRNA(GUU) + 18 tRNA(UAC) + 7 tRNA(UAU) + 4 tRNA(UCA) + 9 tRNA(UCC) + 10 tRNA(UCU) + 11 tRNA(UGG) + 11 tRNA(UUA) + 14 tRNA(UUC) + 21 tRNA(UUG) + 12 tRNA(UUU) + 3 tRNA(ACG) + 3 tRNA(AGG) + 3 tRNA(AGU) + tRNA(CCG) + 7 tRNA(GGA) + 4 tRNA(UGC) + 8 tRNA(UGU) + YMR246W_peptide  (cytoplasm)
   Genes: Ribosome

11924. biosynthesis of YMR250W Peptide (YMR250W_translation)
   2398 H2O + 1226 ATP + 1172 GTP + 11 Ala-tRNA(GCA) + 7 Ala-tRNA(GCC) + 3 Ala-tRNA(GCG) + 13 Ala-tRNA(GCU) + 15 Arg-tRNA(AGA) + 3 Arg-tRNA(CGU) + 11 Asn-tRNA(AAC) + 18 Asn-tRNA(AAU) + 7 Asp-tRNA(GAC) + 22 Asp-tRNA(GAU) + 16 Gln-tRNA(CAA) + 6 Gln-tRNA(CAG) + 28 Glu-tRNA(GAA) + 16 Glu-tRNA(GAG) + 10 Gly-tRNA(GGC) + 3 Gly-tRNA(GGG) + 16 Gly-tRNA(GGU) + 9 His-tRNA(CAC) + 16 His-tRNA(CAU) + 5 Ile-tRNA(AUA) + 12 Ile-tRNA(AUC) + 13 Ile-tRNA(AUU) + 9 Leu-tRNA(CUA) + 2 Leu-tRNA(CUC) + 7 Leu-tRNA(CUG) + 8 Leu-tRNA(CUU) + 13 Leu-tRNA(UUA) + 21 Leu-tRNA(UUG) + 18 Lys-tRNA(AAA) + 21 Lys-tRNA(AAG) + Met1-tRNA(AUG1) + 13 Met2-tRNA(AUG) + 12 Phe-tRNA(UUC) + 14 Phe-tRNA(UUU) + 14 Pro-tRNA(CCA) + 4 Pro-tRNA(CCC) + 4 Pro-tRNA(CCU) + 4 Ser-tRNA(AGC) + 6 Ser-tRNA(UCA) + 9 Ser-tRNA(UCC) + 6 Ser-tRNA(UCG) + 14 Ser-tRNA(UCU) + 7 Thr-tRNA(ACA) + 6 Thr-tRNA(ACC) + 11 Thr-tRNA(ACU) + 9 Trp-tRNA(UGG) + 8 Tyr-tRNA(UAC) + 9 Tyr-tRNA(UAU) + 7 Val-tRNA(GUA) + 4 Val-tRNA(GUC) + 8 Val-tRNA(GUG) + 14 Val-tRNA(GUU) + 3 Arg-tRNA(AGG) + Arg-tRNA(CGC) + 3 Cys-tRNA(UGC) + 5 Cys-tRNA(UGU) + 9 Gly-tRNA(GGA) + 7 Pro-tRNA(CCG) + 9 Ser-tRNA(AGU) + 4 Thr-tRNA(ACG) + Arg-tRNA(CGA) => 2398 H+ + 2398 phosphate + 1226 ADP + 1172 GDP + 18 tRNA(AAA) + 11 tRNA(AAC) + 21 tRNA(AAG) + 18 tRNA(AAU) + 7 tRNA(ACA) + 6 tRNA(ACC) + 11 tRNA(ACU) + 15 tRNA(AGA) + 4 tRNA(AGC) + 5 tRNA(AUA) + 12 tRNA(AUC) + 13 tRNA(AUG) + tRNA(AUG1) + 13 tRNA(AUU) + 16 tRNA(CAA) + 9 tRNA(CAC) + 6 tRNA(CAG) + 16 tRNA(CAU) + 14 tRNA(CCA) + 4 tRNA(CCC) + 4 tRNA(CCU) + 3 tRNA(CGU) + 9 tRNA(CUA) + 2 tRNA(CUC) + 7 tRNA(CUG) + 8 tRNA(CUU) + 28 tRNA(GAA) + 7 tRNA(GAC) + 16 tRNA(GAG) + 22 tRNA(GAU) + 11 tRNA(GCA) + 7 tRNA(GCC) + 3 tRNA(GCG) + 13 tRNA(GCU) + 10 tRNA(GGC) + 3 tRNA(GGG) + 16 tRNA(GGU) + 7 tRNA(GUA) + 4 tRNA(GUC) + 8 tRNA(GUG) + 14 tRNA(GUU) + 8 tRNA(UAC) + 9 tRNA(UAU) + 6 tRNA(UCA) + 9 tRNA(UCC) + 6 tRNA(UCG) + 14 tRNA(UCU) + 9 tRNA(UGG) + 13 tRNA(UUA) + 12 tRNA(UUC) + 21 tRNA(UUG) + 14 tRNA(UUU) + 4 tRNA(ACG) + 3 tRNA(AGG) + 9 tRNA(AGU) + 7 tRNA(CCG) + tRNA(CGC) + 9 tRNA(GGA) + 3 tRNA(UGC) + 5 tRNA(UGU) + tRNA(CGA) + YMR250W_peptide  (cytoplasm)
   Genes: Ribosome

11925. YMR250W folding (YMR250W_folding_cytoplasm)
   YMR250W_peptide => YMR250W_folding  (cytoplasm)

11926. YMR250W Misfolding (YMR250W_misfolding_cytoplasm)
   YMR250W_folding => YMR250W_misfolding  (cytoplasm)

11927. YMR250W refolding (YMR250W_refolding_cytoplasm)
   YMR250W_misfolding => YMR250W_folding  (cytoplasm)

11928. YMR250W complex formation from its foldings (YMR250W_complex_formation_cytoplasm)
   YMR250W_folding => YMR250W_complex  (cytoplasm)

11929. YMR250W complex degradation_cytoplasm (YMR250W_complex_degradation_cytoplasm)
   YMR250W_complex => YMR250W_subunit  (cytoplasm)

11930. degradation of YMR250W Peptide (YMR250W_subunit_degradation)
   760 H2O + 760 ATP + YMR250W_subunit => 760 H+ + 760 phosphate + 44 L-glutamate + 14 L-methionine + 34 L-alanine + 22 L-glutamine + 760 ADP + 29 L-aspartate + 38 L-glycine + 23 L-arginine + 29 L-asparagine + 48 L-serine + 8 L-cysteine + 25 L-histidine + 30 L-isoleucine + 29 L-proline + 28 L-threonine + 9 L-tryptophan + 17 L-tyrosine + 60 L-leucine + 39 L-lysine + 26 L-phenylalanine + 33 L-valine  (cytoplasm)
   Genes: Proteasome

11931. YMR250W Misfolding degradation (YMR250W_degradation_misfolding_cytoplasm)
   YMR250W_misfolding => YMR250W_subunit  (cytoplasm)

11932. biosynthesis of YMR256C Peptide (YMR256C_translation)
   283 H2O + 161 ATP + 122 GTP + Ala-tRNA(GCA) + 2 Ala-tRNA(GCC) + Ala-tRNA(GCG) + 4 Ala-tRNA(GCU) + 2 Arg-tRNA(AGA) + 2 Asn-tRNA(AAU) + 2 Gln-tRNA(CAA) + Gln-tRNA(CAG) + Gly-tRNA(GGU) + His-tRNA(CAU) + 2 Ile-tRNA(AUC) + 4 Ile-tRNA(AUU) + 3 Leu-tRNA(CUA) + Leu-tRNA(CUG) + Leu-tRNA(CUU) + Leu-tRNA(UUA) + 4 Lys-tRNA(AAA) + 2 Lys-tRNA(AAG) + Met1-tRNA(AUG1) + Phe-tRNA(UUC) + 2 Phe-tRNA(UUU) + 4 Pro-tRNA(CCA) + Pro-tRNA(CCU) + Ser-tRNA(UCA) + Ser-tRNA(UCC) + Ser-tRNA(UCU) + Thr-tRNA(ACA) + Thr-tRNA(ACU) + 2 Trp-tRNA(UGG) + 2 Tyr-tRNA(UAC) + 2 Tyr-tRNA(UAU) + Val-tRNA(GUA) + Val-tRNA(GUC) + 2 Val-tRNA(GUU) + Arg-tRNA(AGG) => 283 H+ + 283 phosphate + 161 ADP + 122 GDP + 4 tRNA(AAA) + 2 tRNA(AAG) + 2 tRNA(AAU) + tRNA(ACA) + tRNA(ACU) + 2 tRNA(AGA) + 2 tRNA(AUC) + tRNA(AUG1) + 4 tRNA(AUU) + 2 tRNA(CAA) + tRNA(CAG) + tRNA(CAU) + 4 tRNA(CCA) + tRNA(CCU) + 3 tRNA(CUA) + tRNA(CUG) + tRNA(CUU) + tRNA(GCA) + 2 tRNA(GCC) + tRNA(GCG) + 4 tRNA(GCU) + tRNA(GGU) + tRNA(GUA) + tRNA(GUC) + 2 tRNA(GUU) + 2 tRNA(UAC) + 2 tRNA(UAU) + tRNA(UCA) + tRNA(UCC) + tRNA(UCU) + 2 tRNA(UGG) + tRNA(UUA) + tRNA(UUC) + 2 tRNA(UUU) + tRNA(AGG) + YMR256C_peptide  (cytoplasm)
   Genes: Ribosome

11933. biosynthesis of YMR261C Peptide (YMR261C_translation)
   4333 H2O + 2223 ATP + 2110 GTP + 12 Ala-tRNA(GCA) + 17 Ala-tRNA(GCC) + 6 Ala-tRNA(GCG) + 31 Ala-tRNA(GCU) + 25 Arg-tRNA(AGA) + 4 Arg-tRNA(CGU) + 30 Asn-tRNA(AAC) + 38 Asn-tRNA(AAU) + 17 Asp-tRNA(GAC) + 40 Asp-tRNA(GAU) + 28 Gln-tRNA(CAA) + 12 Gln-tRNA(CAG) + 48 Glu-tRNA(GAA) + 23 Glu-tRNA(GAG) + 6 Gly-tRNA(GGC) + 5 Gly-tRNA(GGG) + 22 Gly-tRNA(GGU) + 6 His-tRNA(CAC) + 23 His-tRNA(CAU) + 10 Ile-tRNA(AUA) + 23 Ile-tRNA(AUC) + 35 Ile-tRNA(AUU) + 12 Leu-tRNA(CUA) + Leu-tRNA(CUC) + 6 Leu-tRNA(CUG) + 14 Leu-tRNA(CUU) + 24 Leu-tRNA(UUA) + 24 Leu-tRNA(UUG) + 39 Lys-tRNA(AAA) + 28 Lys-tRNA(AAG) + Met1-tRNA(AUG1) + 19 Met2-tRNA(AUG) + 22 Phe-tRNA(UUC) + 28 Phe-tRNA(UUU) + 20 Pro-tRNA(CCA) + 6 Pro-tRNA(CCC) + 18 Pro-tRNA(CCU) + 11 Ser-tRNA(AGC) + 20 Ser-tRNA(UCA) + 22 Ser-tRNA(UCC) + 12 Ser-tRNA(UCG) + 37 Ser-tRNA(UCU) + 13 Thr-tRNA(ACA) + 7 Thr-tRNA(ACC) + 19 Thr-tRNA(ACU) + 13 Trp-tRNA(UGG) + 22 Tyr-tRNA(UAC) + 14 Tyr-tRNA(UAU) + 10 Val-tRNA(GUA) + 25 Val-tRNA(GUC) + 12 Val-tRNA(GUG) + 32 Val-tRNA(GUU) + 10 Arg-tRNA(AGG) + 2 Arg-tRNA(CGC) + Arg-tRNA(CGG) + 7 Cys-tRNA(UGC) + 6 Cys-tRNA(UGU) + 7 Gly-tRNA(GGA) + 2 Pro-tRNA(CCG) + 20 Ser-tRNA(AGU) + 6 Thr-tRNA(ACG) + Arg-tRNA(CGA) => 4333 H+ + 4333 phosphate + 2223 ADP + 2110 GDP + 39 tRNA(AAA) + 30 tRNA(AAC) + 28 tRNA(AAG) + 38 tRNA(AAU) + 13 tRNA(ACA) + 7 tRNA(ACC) + 19 tRNA(ACU) + 25 tRNA(AGA) + 11 tRNA(AGC) + 10 tRNA(AUA) + 23 tRNA(AUC) + 19 tRNA(AUG) + tRNA(AUG1) + 35 tRNA(AUU) + 28 tRNA(CAA) + 6 tRNA(CAC) + 12 tRNA(CAG) + 23 tRNA(CAU) + 20 tRNA(CCA) + 6 tRNA(CCC) + 18 tRNA(CCU) + 4 tRNA(CGU) + 12 tRNA(CUA) + tRNA(CUC) + 6 tRNA(CUG) + 14 tRNA(CUU) + 48 tRNA(GAA) + 17 tRNA(GAC) + 23 tRNA(GAG) + 40 tRNA(GAU) + 12 tRNA(GCA) + 17 tRNA(GCC) + 6 tRNA(GCG) + 31 tRNA(GCU) + 6 tRNA(GGC) + 5 tRNA(GGG) + 22 tRNA(GGU) + 10 tRNA(GUA) + 25 tRNA(GUC) + 12 tRNA(GUG) + 32 tRNA(GUU) + 22 tRNA(UAC) + 14 tRNA(UAU) + 20 tRNA(UCA) + 22 tRNA(UCC) + 12 tRNA(UCG) + 37 tRNA(UCU) + 13 tRNA(UGG) + 24 tRNA(UUA) + 22 tRNA(UUC) + 24 tRNA(UUG) + 28 tRNA(UUU) + 6 tRNA(ACG) + 10 tRNA(AGG) + 20 tRNA(AGU) + 2 tRNA(CCG) + 2 tRNA(CGC) + tRNA(CGG) + 7 tRNA(GGA) + 7 tRNA(UGC) + 6 tRNA(UGU) + tRNA(CGA) + YMR261C_peptide  (cytoplasm)
   Genes: Ribosome

11934. YMR261C folding (YMR261C_folding_cytoplasm)
   YMR261C_peptide => YMR261C_folding  (cytoplasm)

11935. YMR261C Misfolding (YMR261C_misfolding_cytoplasm)
   YMR261C_folding => YMR261C_misfolding  (cytoplasm)

11936. YMR261C refolding (YMR261C_refolding_cytoplasm)
   YMR261C_misfolding => YMR261C_folding  (cytoplasm)

11937. YMR261C Misfolding degradation (YMR261C_degradation_misfolding_cytoplasm)
   YMR261C_misfolding => YMR261C_subunit  (cytoplasm)

11938. biosynthesis of YMR267W Peptide (YMR267W_translation)
   1367 H2O + 745 ATP + 622 GTP + Ala-tRNA(GCA) + Ala-tRNA(GCC) + 6 Ala-tRNA(GCU) + 3 Arg-tRNA(AGA) + Arg-tRNA(CGU) + 4 Asn-tRNA(AAC) + 18 Asn-tRNA(AAU) + 5 Asp-tRNA(GAC) + 14 Asp-tRNA(GAU) + 10 Gln-tRNA(CAA) + 2 Gln-tRNA(CAG) + 15 Glu-tRNA(GAA) + 6 Glu-tRNA(GAG) + 3 Gly-tRNA(GGC) + 4 Gly-tRNA(GGG) + 7 Gly-tRNA(GGU) + 3 His-tRNA(CAC) + 5 His-tRNA(CAU) + 7 Ile-tRNA(AUA) + 5 Ile-tRNA(AUC) + 11 Ile-tRNA(AUU) + Leu-tRNA(CUA) + 4 Leu-tRNA(CUC) + 2 Leu-tRNA(CUG) + 4 Leu-tRNA(CUU) + 12 Leu-tRNA(UUA) + 7 Leu-tRNA(UUG) + 16 Lys-tRNA(AAA) + 13 Lys-tRNA(AAG) + Met1-tRNA(AUG1) + 3 Met2-tRNA(AUG) + 5 Phe-tRNA(UUC) + 7 Phe-tRNA(UUU) + 3 Pro-tRNA(CCA) + 4 Pro-tRNA(CCC) + 7 Pro-tRNA(CCU) + 3 Ser-tRNA(AGC) + 4 Ser-tRNA(UCA) + 5 Ser-tRNA(UCC) + 2 Ser-tRNA(UCG) + 3 Ser-tRNA(UCU) + 8 Thr-tRNA(ACA) + 4 Thr-tRNA(ACC) + 3 Thr-tRNA(ACU) + 6 Trp-tRNA(UGG) + 3 Tyr-tRNA(UAC) + 8 Tyr-tRNA(UAU) + 4 Val-tRNA(GUA) + 4 Val-tRNA(GUC) + 4 Val-tRNA(GUG) + 7 Val-tRNA(GUU) + 5 Arg-tRNA(AGG) + Arg-tRNA(CGG) + Cys-tRNA(UGC) + 3 Cys-tRNA(UGU) + 5 Gly-tRNA(GGA) + 2 Pro-tRNA(CCG) + 2 Ser-tRNA(AGU) + 2 Thr-tRNA(ACG) + Arg-tRNA(CGA) => 1367 H+ + 1367 phosphate + 745 ADP + 622 GDP + 16 tRNA(AAA) + 4 tRNA(AAC) + 13 tRNA(AAG) + 18 tRNA(AAU) + 8 tRNA(ACA) + 4 tRNA(ACC) + 3 tRNA(ACU) + 3 tRNA(AGA) + 3 tRNA(AGC) + 7 tRNA(AUA) + 5 tRNA(AUC) + 3 tRNA(AUG) + tRNA(AUG1) + 11 tRNA(AUU) + 10 tRNA(CAA) + 3 tRNA(CAC) + 2 tRNA(CAG) + 5 tRNA(CAU) + 3 tRNA(CCA) + 4 tRNA(CCC) + 7 tRNA(CCU) + tRNA(CGU) + tRNA(CUA) + 4 tRNA(CUC) + 2 tRNA(CUG) + 4 tRNA(CUU) + 15 tRNA(GAA) + 5 tRNA(GAC) + 6 tRNA(GAG) + 14 tRNA(GAU) + tRNA(GCA) + tRNA(GCC) + 6 tRNA(GCU) + 3 tRNA(GGC) + 4 tRNA(GGG) + 7 tRNA(GGU) + 4 tRNA(GUA) + 4 tRNA(GUC) + 4 tRNA(GUG) + 7 tRNA(GUU) + 3 tRNA(UAC) + 8 tRNA(UAU) + 4 tRNA(UCA) + 5 tRNA(UCC) + 2 tRNA(UCG) + 3 tRNA(UCU) + 6 tRNA(UGG) + 12 tRNA(UUA) + 5 tRNA(UUC) + 7 tRNA(UUG) + 7 tRNA(UUU) + 2 tRNA(ACG) + 5 tRNA(AGG) + 2 tRNA(AGU) + 2 tRNA(CCG) + tRNA(CGG) + 5 tRNA(GGA) + tRNA(UGC) + 3 tRNA(UGU) + tRNA(CGA) + YMR267W_peptide  (cytoplasm)
   Genes: Ribosome

11939. biosynthesis of YMR271C Peptide (YMR271C_translation)
   2450 H2O + 1994 ATP + 456 GTP + 9 Ala-tRNA(GCA) + 2 Ala-tRNA(GCC) + 2 Ala-tRNA(GCG) + 8 Ala-tRNA(GCU) + 5 Arg-tRNA(AGA) + Arg-tRNA(CGU) + 3 Asn-tRNA(AAC) + 6 Asn-tRNA(AAU) + 3 Asp-tRNA(GAC) + 4 Asp-tRNA(GAU) + 10 Gln-tRNA(CAA) + Gln-tRNA(CAG) + 11 Glu-tRNA(GAA) + 4 Glu-tRNA(GAG) + 3 Gly-tRNA(GGC) + 3 Gly-tRNA(GGG) + 6 Gly-tRNA(GGU) + His-tRNA(CAC) + His-tRNA(CAU) + 2 Ile-tRNA(AUA) + 6 Ile-tRNA(AUC) + 12 Ile-tRNA(AUU) + 4 Leu-tRNA(CUA) + 4 Leu-tRNA(CUG) + 5 Leu-tRNA(CUU) + 3 Leu-tRNA(UUA) + 4 Leu-tRNA(UUG) + 9 Lys-tRNA(AAA) + 6 Lys-tRNA(AAG) + Met1-tRNA(AUG1) + 2 Met2-tRNA(AUG) + 6 Phe-tRNA(UUC) + 6 Phe-tRNA(UUU) + 2 Pro-tRNA(CCA) + 3 Pro-tRNA(CCU) + 6 Ser-tRNA(UCA) + 3 Ser-tRNA(UCG) + 5 Ser-tRNA(UCU) + 2 Thr-tRNA(ACA) + 2 Thr-tRNA(ACC) + 7 Thr-tRNA(ACU) + 3 Tyr-tRNA(UAC) + 5 Tyr-tRNA(UAU) + 4 Val-tRNA(GUA) + Val-tRNA(GUC) + 5 Val-tRNA(GUG) + 7 Val-tRNA(GUU) + 4 Arg-tRNA(AGG) + 2 Cys-tRNA(UGC) + Cys-tRNA(UGU) + 6 Gly-tRNA(GGA) + Pro-tRNA(CCG) + 5 Ser-tRNA(AGU) => 2450 H+ + 2450 phosphate + 1994 ADP + 456 GDP + 9 tRNA(AAA) + 3 tRNA(AAC) + 6 tRNA(AAG) + 6 tRNA(AAU) + 2 tRNA(ACA) + 2 tRNA(ACC) + 7 tRNA(ACU) + 5 tRNA(AGA) + 2 tRNA(AUA) + 6 tRNA(AUC) + 2 tRNA(AUG) + tRNA(AUG1) + 12 tRNA(AUU) + 10 tRNA(CAA) + tRNA(CAC) + tRNA(CAG) + tRNA(CAU) + 2 tRNA(CCA) + 3 tRNA(CCU) + tRNA(CGU) + 4 tRNA(CUA) + 4 tRNA(CUG) + 5 tRNA(CUU) + 11 tRNA(GAA) + 3 tRNA(GAC) + 4 tRNA(GAG) + 4 tRNA(GAU) + 9 tRNA(GCA) + 2 tRNA(GCC) + 2 tRNA(GCG) + 8 tRNA(GCU) + 3 tRNA(GGC) + 3 tRNA(GGG) + 6 tRNA(GGU) + 4 tRNA(GUA) + tRNA(GUC) + 5 tRNA(GUG) + 7 tRNA(GUU) + 3 tRNA(UAC) + 5 tRNA(UAU) + 6 tRNA(UCA) + 3 tRNA(UCG) + 5 tRNA(UCU) + 3 tRNA(UUA) + 6 tRNA(UUC) + 4 tRNA(UUG) + 6 tRNA(UUU) + 4 tRNA(AGG) + 5 tRNA(AGU) + tRNA(CCG) + 6 tRNA(GGA) + 2 tRNA(UGC) + tRNA(UGU) + YMR271C_peptide  (cytoplasm)
   Genes: Ribosome

11940. YMR271C folding (YMR271C_folding_cytoplasm)
   YMR271C_peptide => YMR271C_folding  (cytoplasm)

11941. YMR271C Misfolding (YMR271C_misfolding_cytoplasm)
   YMR271C_folding => YMR271C_misfolding  (cytoplasm)

11942. YMR271C refolding (YMR271C_refolding_cytoplasm)
   YMR271C_misfolding => YMR271C_folding  (cytoplasm)

11943. YMR271C complex formation from its foldings (YMR271C_complex_formation_cytoplasm)
   2 YMR271C_folding => YMR271C_complex  (cytoplasm)

11944. YMR271C complex degradation_cytoplasm (YMR271C_complex_degradation_cytoplasm)
   YMR271C_complex => 2 YMR271C_subunit  (cytoplasm)

11945. degradation of YMR271C Peptide (YMR271C_subunit_degradation)
   295 H2O + 295 ATP + YMR271C_subunit => 295 H+ + 295 phosphate + 15 L-glutamate + 3 L-methionine + 21 L-alanine + 11 L-glutamine + 295 ADP + 7 L-aspartate + 18 L-glycine + 10 L-arginine + 9 L-asparagine + 19 L-serine + 3 L-cysteine + 2 L-histidine + 20 L-isoleucine + 6 L-proline + 11 L-threonine + 8 L-tyrosine + 20 L-leucine + 15 L-lysine + 12 L-phenylalanine + 17 L-valine  (cytoplasm)
   Genes: Proteasome

11946. YMR271C Misfolding degradation (YMR271C_degradation_misfolding_cytoplasm)
   YMR271C_misfolding => YMR271C_subunit  (cytoplasm)

11947. biosynthesis of YMR272C Peptide (YMR272C_translation)
   1588 H2O + 818 ATP + 770 GTP + 4 Ala-tRNA(GCA) + 5 Ala-tRNA(GCC) + 2 Ala-tRNA(GCG) + 11 Ala-tRNA(GCU) + 4 Arg-tRNA(AGA) + 5 Arg-tRNA(CGU) + 9 Asn-tRNA(AAC) + 4 Asn-tRNA(AAU) + 17 Asp-tRNA(GAC) + 7 Asp-tRNA(GAU) + 4 Gln-tRNA(CAA) + 3 Gln-tRNA(CAG) + 15 Glu-tRNA(GAA) + 8 Glu-tRNA(GAG) + 4 Gly-tRNA(GGC) + Gly-tRNA(GGG) + 14 Gly-tRNA(GGU) + 8 His-tRNA(CAC) + 13 His-tRNA(CAU) + 6 Ile-tRNA(AUC) + 6 Ile-tRNA(AUU) + 6 Leu-tRNA(CUA) + 9 Leu-tRNA(CUG) + 5 Leu-tRNA(CUU) + 4 Leu-tRNA(UUA) + 22 Leu-tRNA(UUG) + 13 Lys-tRNA(AAA) + 14 Lys-tRNA(AAG) + Met1-tRNA(AUG1) + 8 Met2-tRNA(AUG) + 12 Phe-tRNA(UUC) + 17 Phe-tRNA(UUU) + 7 Pro-tRNA(CCA) + 4 Pro-tRNA(CCC) + 6 Pro-tRNA(CCU) + 2 Ser-tRNA(AGC) + 3 Ser-tRNA(UCA) + 6 Ser-tRNA(UCC) + Ser-tRNA(UCG) + 2 Ser-tRNA(UCU) + 3 Thr-tRNA(ACA) + 2 Thr-tRNA(ACC) + 14 Thr-tRNA(ACU) + 9 Trp-tRNA(UGG) + 13 Tyr-tRNA(UAC) + 11 Tyr-tRNA(UAU) + 4 Val-tRNA(GUA) + 6 Val-tRNA(GUC) + 4 Val-tRNA(GUG) + 10 Val-tRNA(GUU) + Arg-tRNA(AGG) + 2 Cys-tRNA(UGC) + 5 Cys-tRNA(UGU) + Gly-tRNA(GGA) + Pro-tRNA(CCG) + 4 Ser-tRNA(AGU) + 2 Thr-tRNA(ACG) => 1588 H+ + 1588 phosphate + 818 ADP + 770 GDP + 13 tRNA(AAA) + 9 tRNA(AAC) + 14 tRNA(AAG) + 4 tRNA(AAU) + 3 tRNA(ACA) + 2 tRNA(ACC) + 14 tRNA(ACU) + 4 tRNA(AGA) + 2 tRNA(AGC) + 6 tRNA(AUC) + 8 tRNA(AUG) + tRNA(AUG1) + 6 tRNA(AUU) + 4 tRNA(CAA) + 8 tRNA(CAC) + 3 tRNA(CAG) + 13 tRNA(CAU) + 7 tRNA(CCA) + 4 tRNA(CCC) + 6 tRNA(CCU) + 5 tRNA(CGU) + 6 tRNA(CUA) + 9 tRNA(CUG) + 5 tRNA(CUU) + 15 tRNA(GAA) + 17 tRNA(GAC) + 8 tRNA(GAG) + 7 tRNA(GAU) + 4 tRNA(GCA) + 5 tRNA(GCC) + 2 tRNA(GCG) + 11 tRNA(GCU) + 4 tRNA(GGC) + tRNA(GGG) + 14 tRNA(GGU) + 4 tRNA(GUA) + 6 tRNA(GUC) + 4 tRNA(GUG) + 10 tRNA(GUU) + 13 tRNA(UAC) + 11 tRNA(UAU) + 3 tRNA(UCA) + 6 tRNA(UCC) + tRNA(UCG) + 2 tRNA(UCU) + 9 tRNA(UGG) + 4 tRNA(UUA) + 12 tRNA(UUC) + 22 tRNA(UUG) + 17 tRNA(UUU) + 2 tRNA(ACG) + tRNA(AGG) + 4 tRNA(AGU) + tRNA(CCG) + tRNA(GGA) + 2 tRNA(UGC) + 5 tRNA(UGU) + YMR272C_peptide  (cytoplasm)
   Genes: Ribosome